Saccharomyces cerevisiae_ActSeekN-O-2881.031673918169 (SandraCastilloPriego/CarveFungi): N-Glycan biosynthesis
Organism: Saccharomyces cerevisiae
20 reactions.
The model file names no subsystems; reactions are grouped by the subsystem or pathway that their identifiers have in BiGG, VMH, KEGG or MetaCyc, so a group may be only a fragment of its pathway.

1. UDP-glucose:dolichyl-phosphate D-glucosyltransferase (2.4.1.117) (UF01095_R)
   dolichyl phosphate + UDP-D-glucose(2-) <-> dolichyl beta-D-glucosyl phosphate + UDP(3-) + 2 H+  (endoplasmic reticulum)

2. dolichyl beta-D-glucosyl phosphate:D-Man-alpha-(1->2)-D-Man-alpha-(1->2)-D-Man-alpha-(1->3)-[D-Man-alpha-(1->2)-D-Man-alpha-(1->3)-[D-Man-alpha-(1->2)-D-Man-alpha-(1->6)]-D-Man-alpha-(1->6)]-D-Man-beta-(1->4)-D-GlcNAc-beta-(1->4)-D-GlcNAc-diphosphodolichol alpha-1,3-glucosyltransferase (UF05093_R), EC 2.4.1.267
   dolichyl beta-D-glucosyl phosphate + g00007 -> dolichyl phosphate + g10598  (endoplasmic reticulum)

3. GDPmannose:dolichyl-phosphate O-D-mannosyltransferase (2.4.1.83) (UF01112_R)
   dolichyl phosphate + GDP-alpha-D-mannose(2-) -> dolichyl D-mannosyl phosphate + GDP(3-) + 2 H+  (endoplasmic reticulum)

4. Glycosyltransferase reaction (UF05114_R), EC 2.4.1.261
   dolichyl D-mannosyl phosphate + g10597 -> dolichyl phosphate + g00007  (endoplasmic reticulum)

5. UDP-N-acetyl-D-glucosamine:dolichyl-phosphate N-acetyl-D-glucosamine phosphotransferase (UF05124_R), EC 2.7.8.15
   UDP-N-acetyl-alpha-D-glucosamine(2-) + dolichyl phosphate -> UMP(2-) + g00001  (endoplasmic reticulum)

6. Glycosyltransferase reaction (UF05123_R), EC 2.4.1.141
   UDP-N-acetyl-alpha-D-glucosamine(2-) + g00001 -> UDP(3-) + g00002  (endoplasmic reticulum)

7. GDP-D-mannose:D-Man-alpha-(1->3)-D-Man-beta-(1->4)-D-GlcNAc-beta-(1->4)-D-GlcNAc-diphosphodolichol alpha-6-mannosyltransferase (UF05122_R), EC 2.4.1.142
   GDP-alpha-D-mannose(2-) + g00002 -> GDP(3-) + g00003  (endoplasmic reticulum)

8. GDP-D-mannose:D-Man-alpha-(1->3)-D-Man-beta-(1->4)-D-GlcNAc-beta-(1->4)-D-GlcNAc-diphosphodolichol alpha-6-mannosyltransferase (UF05121_R), EC 2.4.1.132
   GDP-alpha-D-mannose(2-) + g00003 -> GDP(3-) + g00004  (endoplasmic reticulum)

9. GDP-D-mannose:D-Man-alpha-(1->3)-D-Man-beta-(1->4)-D-GlcNAc-beta-(1->4)-D-GlcNAc-diphosphodolichol alpha-6-mannosyltransferase (UF05120_R), EC 2.4.1.257
   GDP-alpha-D-mannose(2-) + g00004 -> GDP(3-) + g00005  (endoplasmic reticulum)

10. GDP-mannose:glycolipid 1,2-alpha-D-mannosyltransferase (UF05119_R), EC 2.4.1.131
   GDP-alpha-D-mannose(2-) + g00005 -> GDP(3-) + g10526  (endoplasmic reticulum)

11. GDP-mannose:glycolipid 1,2-alpha-D-mannosyltransferase (UF05118_R), EC 2.4.1.131
   GDP-alpha-D-mannose(2-) + g10526 -> GDP(3-) + g00006  (endoplasmic reticulum)

12. Glycosyltransferase reaction (UF05117_R), EC 2.4.1.258
   dolichyl D-mannosyl phosphate + g00006 -> dolichyl phosphate + g10595  (endoplasmic reticulum)

13. Glycosyltransferase reaction (UF05116_R), EC 2.4.1.259
   dolichyl D-mannosyl phosphate + g10595 -> dolichyl phosphate + g10596  (endoplasmic reticulum)

14. Glycosyltransferase reaction (UF05115_R), EC 2.4.1.260
   dolichyl D-mannosyl phosphate + g10596 -> dolichyl phosphate + g10597  (endoplasmic reticulum)

15. dolichyl beta-D-glucosyl phosphate:D-Glc-alpha-(1->3)-D-Man-alpha-(1->2)-D-Man-alpha-(1->2)-D-Man-alpha-(1->3)-[D-Man-alpha-(1->2)-D-Man-alpha-(1->3)-[D-Man-alpha-(1->2)-D-Man-alpha-(1->6)]-D-Man-alpha-(1->6)]-D-Man-beta-(1->4)-D-GlcNAc-beta-(1->4)-D-GlcNAc-diphosphodolichol alpha-1,3-glucosyltransferase (UF05094_R), EC 2.4.1.265
   dolichyl beta-D-glucosyl phosphate + g10598 -> dolichyl phosphate + g10599  (endoplasmic reticulum)

16. dolichyl beta-D-glucosyl phosphate:D-Glc-alpha-(1->3)-D-Glc-alpha-(1->3)-D-Man-alpha-(1->2)-D-Man-alpha-(1->2)-D-Man-alpha-(1->3)-[D-Man-alpha-(1->2)-D-Man-alpha-(1->3)-[D-Man-alpha-(1->2)-D-Man-alpha-(1->6)]-D-Man-alpha-(1->6)]-D-Man-beta-(1->4)-D-GlcNAc-beta-(1->4)-D-GlcNAc-diphosphodolichol alpha-1,2-glucosyltransferase (UF05095_R), EC 2.4.1.256
   dolichyl beta-D-glucosyl phosphate + g10599 -> dolichyl phosphate + g00008  (endoplasmic reticulum)

17. Adding to Protein asparagine (UF05096_R), EC 2.4.99.18
   g00008 -> dolichyl phosphate + g00009  (endoplasmic reticulum)

18. Hydrolysis O-  and S-glyco (UF05097_R), EC 3.2.1.106
   g00009 + H2O -> beta-D-glucose + g00171  (endoplasmic reticulum)

19. hydrolysis O- and S-glycosyl compounds (UF05098_R), EC 3.2.1.207
   g00171 + H2O -> alpha-D-glucose + g00010  (endoplasmic reticulum)

20. GlcMan9GlcNAc2-[protein] 3-alpha-glucohydrolase (configuration-inverting) (UF05099_R), EC 3.2.1.207
   g00010 + H2O -> alpha-D-glucose + g00011  (endoplasmic reticulum)